PHAs Metabolism in an organism or community that the file does not name
Subsystem of pseudomonas_carveme (bnsb-lab-iith/NAViFluX), a genome-scale metabolic model of an organism or community that the file does not name. It holds 96 reactions and 8 genes.
The model file names no subsystems; reactions are grouped by the subsystem or pathway that their identifiers have in BiGG, VMH, KEGG or MetaCyc, so a group may be only a fragment of its pathway.

1. 3 Hydroxyacyl ACPCoA Transacylase
   (R)-3-Hydroxyoctanoyl-[acyl-carrier protein] + Coenzyme A <-> Acyl carrier protein + (R)-Hydroxyoctanoyl-CoA  (cytosol)
   Genes: NP_249421.1
   MetaNetX MNXR94875

2. 3 hydroxyacyl Coa dehydratase   3R  3 hydroxyoctanoyl CoA
   (R)-Hydroxyoctanoyl-CoA <-> H2O + Trans-Oct-2-enoyl-CoA  (cytosol)
   Genes: NP_251992.1 or NP_252704.1

3. R hydroxy acyl CoA thioesterase  C80
   (R)-Hydroxyoctanoyl-CoA + H2O -> 3 hydroxyoctanoic acid + Coenzyme A + H+  (cytosol)
   Genes: NP_252631.1

4. R 3 Hydroxyacid Acyl CoA Synthetase  C80
   3 hydroxyoctanoic acid + ATP + Coenzyme A -> (R)-Hydroxyoctanoyl-CoA + AMP + Diphosphate  (cytosol)
   Genes: NP_251989.1 or NP_251990.1 or NP_252613.1

5. 3R  3 Hydroxyacyl CoANADP oxidoreductase, EC 1.1.1.36
   3-Oxooctanoyl-CoA + H+ + Nicotinamide adenine dinucleotide phosphate - reduced <-> (R)-Hydroxyoctanoyl-CoA + Nicotinamide adenine dinucleotide phosphate  (cytosol)
   Genes: NP_251657.1
   MetaNetX MNXR104024

6. R 3 Hydroxyacid Acyl CoA Synthetase  C40
   ATP + (R)-3-Hydroxybutanoate + Coenzyme A -> (R)-3-Hydroxybutyryl-CoA + AMP + Diphosphate  (cytosol)
   Genes: NP_251989.1 or NP_251990.1 or NP_252613.1

7. 3 Hydroxy 4 Acetylthiobutanoyl CoA Hydrolase
   3 Hydroxy 4 acetylthiobutanyl CoA + H2O -> 3 Hydroxy 4 acetylthiobutanoic acid + Coenzyme A + H+  (cytosol)
   Genes: NP_252631.1

8. 3R  3 Hydroxyacyl CoANADP oxidoreductase, EC 1.1.1.36
   3-Oxodecanoyl-CoA + H+ + Nicotinamide adenine dinucleotide phosphate - reduced <-> (R)-Hydroxydecanoyl-CoA + Nicotinamide adenine dinucleotide phosphate  (cytosol)
   Genes: NP_251657.1
   MetaNetX MNXR104020

9. 3 hydroxyacyl Coa dehydratase   3R  3 hydroxydecanoyl CoA
   (R)-Hydroxydecanoyl-CoA <-> Trans-Dec-2-enoyl-CoA + H2O  (cytosol)
   Genes: NP_252704.1

10. R hydroxy acyl CoA thioesterase  C100
   (R)-Hydroxydecanoyl-CoA + H2O -> 3 hydroxydecanoic acid + Coenzyme A + H+  (cytosol)
   Genes: NP_252631.1

11. R 3 Hydroxyacid Acyl CoA Synthetase  C100
   3 hydroxydecanoic acid + ATP + Coenzyme A -> (R)-Hydroxydecanoyl-CoA + AMP + Diphosphate  (cytosol)
   Genes: NP_251989.1 or NP_251990.1 or NP_252613.1

12. 3R  3 Hydroxyacyl CoANADP oxidoreductase
   3 oxo 4Z decenoyl CoA + H+ + Nicotinamide adenine dinucleotide phosphate - reduced <-> 3 Hydroxy 4Z decenoyl CoA + Nicotinamide adenine dinucleotide phosphate  (cytosol)
   Genes: NP_251657.1

13. 3 hydroxyacyl Coa dehydratase   R  3 hydroxy  4Z  decenyl CoA
   3 Hydroxy 4Z decenoyl CoA <-> 2 trans 4 cis decadienoyl CoA + H2O  (cytosol)
   Genes: NP_252704.1

14. R hydroxy phenyl acyl CoA thioesterase  C101
   3 Hydroxy 4Z decenoyl CoA + H2O -> 3 Hydroxy 4Z decenic acid + Coenzyme A + H+  (cytosol)
   Genes: NP_252631.1

15. R 3 Hydroxyacid Acyl CoA Synthetase  C101
   3 Hydroxy 4Z decenic acid + ATP + Coenzyme A -> 3 Hydroxy 4Z decenoyl CoA + AMP + Diphosphate  (cytosol)
   Genes: NP_251989.1 or NP_251990.1 or NP_252613.1

16. R  Hydroxyacyl CoANADP oxidoreductase
   3-Oxododecanoyl-CoA + H+ + Nicotinamide adenine dinucleotide phosphate - reduced <-> (R)-3-Hydroxydodecanoyl-CoA + Nicotinamide adenine dinucleotide phosphate  (cytosol)
   Genes: NP_251657.1
   Rhea 45848, 45849; MetaNetX MNXR104021

17. 3 hydroxyacyl Coa dehydratase   3R  3 hydroxydodecanoyl CoA
   (R)-3-Hydroxydodecanoyl-CoA <-> Trans-Dodec-2-enoyl-CoA + H2O  (cytosol)
   Genes: NP_252704.1

18. R hydroxy acyl CoA thioesterase  C120
   (R)-3-Hydroxydodecanoyl-CoA + H2O -> 3 Hydroxydodecanoic acid + Coenzyme A + H+  (cytosol)
   Genes: NP_252631.1

19. R 3 Hydroxyacid Acyl CoA Synthetase  C120
   3 Hydroxydodecanoic acid + ATP + Coenzyme A -> (R)-3-Hydroxydodecanoyl-CoA + AMP + Diphosphate  (cytosol)
   Genes: NP_251989.1 or NP_251990.1 or NP_252613.1

20. R  Hydroxyacyl CoANADP oxidoreductase
   3 oxo 5Z dodedecenyl CoA + H+ + Nicotinamide adenine dinucleotide phosphate - reduced <-> (R)-Hydroxydodecanoyl-5-en-CoA + Nicotinamide adenine dinucleotide phosphate  (cytosol)
   Genes: NP_251657.1

21. 3 hydroxyacyl Coa dehydratase   3R  3 hydroxy  5Z  dodedecenyl CoA
   (R)-Hydroxydodecanoyl-5-en-CoA <-> Trans cis dodedeca 2 5 dienoyl CoA + H2O  (cytosol)
   Genes: NP_252704.1

22. R hydroxy acyl CoA thioesterase  C121
   (R)-Hydroxydodecanoyl-5-en-CoA + H2O -> 3 Hydroxydodecanoic 5 en acid + Coenzyme A + H+  (cytosol)
   Genes: NP_252631.1

23. R 3 Hydroxyacid Acyl CoA Synthetase  C121
   3 Hydroxydodecanoic 5 en acid + ATP + Coenzyme A -> (R)-Hydroxydodecanoyl-5-en-CoA + AMP + Diphosphate  (cytosol)
   Genes: NP_251989.1 or NP_251990.1 or NP_252613.1

24. R  Hydroxyacyl CoANADP oxidoreductase
   3 oxo 6Z dodedecenyl CoA + H+ + Nicotinamide adenine dinucleotide phosphate - reduced <-> 3 hydroxy 6Z dodedecenyl CoA + Nicotinamide adenine dinucleotide phosphate  (cytosol)
   Genes: NP_251657.1

25. 3 hydroxyacyl Coa dehydratase   R  3 hydroxy  6Z  dodedecenyl CoA
   3 hydroxy 6Z dodedecenyl CoA <-> Trans cis dodedec 2 6 dienoyl CoA + H2O  (cytosol)
   Genes: NP_252704.1

26. R hydroxy acyl CoA thioesterase  C121d6
   3 hydroxy 6Z dodedecenyl CoA + H2O -> 3 Hydroxydodecanoic 6 en acid + Coenzyme A + H+  (cytosol)
   Genes: NP_252631.1

27. R 3 Hydroxyacid Acyl CoA Synthetase  C121d6
   3 Hydroxydodecanoic 6 en acid + ATP + Coenzyme A -> 3 hydroxy 6Z dodedecenyl CoA + AMP + Diphosphate  (cytosol)
   Genes: NP_251989.1 or NP_251990.1 or NP_252613.1

28. 3R  3 Hydroxyacyl CoANADP oxidoreductase, EC 1.1.1.36
   3-Oxotetradecanoyl-CoA + H+ + Nicotinamide adenine dinucleotide phosphate - reduced <-> (R)-3-hydroxytetradecanoyl-coa + Nicotinamide adenine dinucleotide phosphate  (cytosol)
   Genes: NP_251657.1
   MetaNetX MNXR104022

29. 3 hydroxyacyl Coa dehydratase   3R  3 hydroxytetradecanoyl CoA
   (R)-3-hydroxytetradecanoyl-coa <-> H2O + Trans-Tetradec-2-enoyl-CoA  (cytosol)
   Genes: NP_252704.1

30. R hydroxy acyl CoA thioesterase  C140
   (R)-3-hydroxytetradecanoyl-coa + H2O -> 3 Hydroxytetradecanoic acid + Coenzyme A + H+  (cytosol)
   Genes: NP_252631.1

31. R 3 Hydroxyacid Acyl CoA Synthetase  C140
   3 Hydroxytetradecanoic acid + ATP + Coenzyme A -> (R)-3-hydroxytetradecanoyl-coa + AMP + Diphosphate  (cytosol)
   Genes: NP_251989.1 or NP_251990.1 or NP_252613.1

32. R  Hydroxyacyl CoANADP oxidoreductase
   3 oxo 5Z tetradecenyl CoA + H+ + Nicotinamide adenine dinucleotide phosphate - reduced <-> 3 hydroxy 5Z tetradecenyl CoA + Nicotinamide adenine dinucleotide phosphate  (cytosol)
   Genes: NP_251657.1

33. 3 hydroxyacyl Coa dehydratase   3R  3 hydroxy  5Z  tetradecenyl CoA
   3 hydroxy 5Z tetradecenyl CoA <-> H2O + Trans cis tetradeca 2 5 dienoyl CoA  (cytosol)
   Genes: NP_252704.1

34. R hydroxy acyl CoA thioesterase  C141
   3 hydroxy 5Z tetradecenyl CoA + H2O -> 3 hydroxy 5Z tetradecenic acid + Coenzyme A + H+  (cytosol)
   Genes: NP_252631.1

35. R 3 Hydroxyacid Acyl CoA Synthetase  C141
   3 hydroxy 5Z tetradecenic acid + ATP + Coenzyme A -> 3 hydroxy 5Z tetradecenyl CoA + AMP + Diphosphate  (cytosol)
   Genes: NP_251989.1 or NP_251990.1 or NP_252613.1

36. R  Hydroxyacyl CoANADP oxidoreductase
   3 oxo 7Z tetradecenyl CoA + H+ + Nicotinamide adenine dinucleotide phosphate - reduced <-> (R)-3-hydroxy-cis-myristol-7-eoyl-CoA + Nicotinamide adenine dinucleotide phosphate  (cytosol)
   Genes: NP_251657.1

37. 3 hydroxyacyl Coa dehydratase   3R  3 hydroxy  7Z  tetradecenyl CoA
   (R)-3-hydroxy-cis-myristol-7-eoyl-CoA <-> H2O + Trans cis tetradeca 2 7 dienoyl CoA  (cytosol)
   Genes: NP_252704.1

38. R hydroxy acyl CoA thioesterase  C141
   (R)-3-hydroxy-cis-myristol-7-eoyl-CoA + H2O -> 3 hydroxy cis myristol 7 en + Coenzyme A + H+  (cytosol)
   Genes: NP_252631.1

39. R 3 Hydroxyacid Acyl CoA Synthetase  C141
   3 hydroxy cis myristol 7 en + ATP + Coenzyme A -> (R)-3-hydroxy-cis-myristol-7-eoyl-CoA + AMP + Diphosphate  (cytosol)
   Genes: NP_251989.1 or NP_251990.1 or NP_252613.1

40. R  Hydroxyacyl CoANADP oxidoreductase
   3 oxo 5Z 8Z tetradec dienyl CoA + H+ + Nicotinamide adenine dinucleotide phosphate - reduced <-> 3 hydroxy 5Z 8Z tetradecedienyl CoA + Nicotinamide adenine dinucleotide phosphate  (cytosol)
   Genes: NP_251657.1

41. 3 hydroxyacyl Coa dehydratase   3R  3 hydroxy 5Z 8Z  tetradecedienyl CoA
   3 hydroxy 5Z 8Z tetradecedienyl CoA <-> H2O + Trans cis cis tetradec 2 5 8 trienoyl CoA  (cytosol)
   Genes: NP_252704.1

42. R hydroxy acyl CoA thioesterase  C142
   3 hydroxy 5Z 8Z tetradecedienyl CoA + H2O -> 3 hydroxy 5Z 8Z tetradecedienic acid + Coenzyme A + H+  (cytosol)
   Genes: NP_252631.1

43. R 3 Hydroxyacid Acyl CoA Synthetase  C142
   3 hydroxy 5Z 8Z tetradecedienic acid + ATP + Coenzyme A -> 3 hydroxy 5Z 8Z tetradecedienyl CoA + AMP + Diphosphate  (cytosol)
   Genes: NP_251989.1 or NP_251990.1 or NP_252613.1

44. 3R  3 Hydroxyacyl CoANADP oxidoreductase, EC 1.1.1.36
   3-Oxohexanoyl-CoA + H+ + Nicotinamide adenine dinucleotide phosphate - reduced <-> (R)-Hydroxyhexanoyl-CoA + Nicotinamide adenine dinucleotide phosphate  (cytosol)
   Genes: NP_251657.1
   MetaNetX MNXR104023

45. 3 hydroxyacyl Coa dehydratase   3R  3 hydroxyhexanoyl CoA
   (R)-Hydroxyhexanoyl-CoA <-> H2O + Trans-Hex-2-enoyl-CoA  (cytosol)
   Genes: NP_251992.1 or NP_252704.1

46. R hydroxy acyl CoA thioesterase  C60
   (R)-Hydroxyhexanoyl-CoA + H2O -> 3 hydroxyhexanoic acid + Coenzyme A + H+  (cytosol)
   Genes: NP_252631.1

47. R 3 Hydroxyacid Acyl CoA Synthetase  C60
   3 hydroxyhexanoic acid + ATP + Coenzyme A -> (R)-Hydroxyhexanoyl-CoA + AMP + Diphosphate  (cytosol)
   Genes: NP_251989.1 or NP_251990.1 or NP_252613.1

48. 3R  3 Hydroxyacyl CoANADP oxidoreductase
   3 oxoheptanoyl CoA + H+ + Nicotinamide adenine dinucleotide phosphate - reduced <-> 3 Hydroxyheptanoyl CoA + Nicotinamide adenine dinucleotide phosphate  (cytosol)
   Genes: NP_251657.1

49. 3 hydroxyacyl Coa dehydratase   3R  3 hydroxyheptanoyl CoA
   3 Hydroxyheptanoyl CoA <-> H2O + Hep 2 enoyl CoA  (cytosol)
   Genes: NP_251992.1 or NP_252704.1

50. R hydroxy acyl CoA thioesterase  C70
   3 Hydroxyheptanoyl CoA + H2O -> 3 hydroxyheptanoic acid + Coenzyme A + H+  (cytosol)
   Genes: NP_252631.1

51. R 3 Hydroxyacid Acyl CoA Synthetase  C70
   3 hydroxyheptanoic acid + ATP + Coenzyme A -> 3 Hydroxyheptanoyl CoA + AMP + Diphosphate  (cytosol)
   Genes: NP_251989.1 or NP_251990.1 or NP_252613.1

52. 3R  3 Hydroxyacyl CoANADP oxidoreductase
   3 Oxononanoyl CoA + H+ + Nicotinamide adenine dinucleotide phosphate - reduced <-> 3 Hydroxynonanoyl CoA + Nicotinamide adenine dinucleotide phosphate  (cytosol)
   Genes: NP_251657.1

53. 3 hydroxyacyl Coa dehydratase   3R  3 hydroxynonanoyl CoA
   3 Hydroxynonanoyl CoA <-> H2O + Nona 2 enoyl CoA  (cytosol)
   Genes: NP_251992.1 or NP_252704.1

54. R hydroxy acyl CoA thioesterase  C90
   3 Hydroxynonanoyl CoA + H2O -> 3 hydroxynonanoic acid + Coenzyme A + H+  (cytosol)
   Genes: NP_252631.1

55. R 3 Hydroxyacid Acyl CoA Synthetase  C90
   3 hydroxynonanoic acid + ATP + Coenzyme A -> 3 Hydroxynonanoyl CoA + AMP + Diphosphate  (cytosol)
   Genes: NP_251989.1 or NP_251990.1 or NP_252613.1

56. R  Hydroxyacyl CoANADP oxidoreductase
   3 Oxophenyldecanoyl CoA + H+ + Nicotinamide adenine dinucleotide phosphate - reduced <-> 3 Hydroxyphenyldecanoyl CoA + Nicotinamide adenine dinucleotide phosphate  (cytosol)
   Genes: NP_251657.1

57. 3 hydroxyacyl Coa dehydratase   3R  3 hydroxyphenyldecanoyl CoA
   3 Hydroxyphenyldecanoyl CoA <-> H2O + Phenyl deca 2 enoyl CoA  (cytosol)
   Genes: NP_252704.1

58. R hydroxy phenyl acyl CoA thioesterase  Phenyl C100
   3 Hydroxyphenyldecanoyl CoA + H2O -> 3 Hydroxy 10 phenyldecanoic acid + Coenzyme A + H+  (cytosol)
   Genes: NP_252631.1

59. R 3 Hydroxyacid Acyl CoA Synthetase  Phenyl C100
   3 Hydroxy 10 phenyldecanoic acid + ATP + Coenzyme A -> 3 Hydroxyphenyldecanoyl CoA + AMP + Diphosphate  (cytosol)
   Genes: NP_251989.1 or NP_251990.1

60. R  Hydroxyacyl CoANADP oxidoreductase
   3 Oxophenylbutanoyl CoA + H+ + Nicotinamide adenine dinucleotide phosphate - reduced <-> 3 Hydroxyphenylbutanoyl CoA + Nicotinamide adenine dinucleotide phosphate  (cytosol)
   Genes: NP_251657.1

61. 3 hydroxyacyl Coa dehydratase   3R  3 hydroxyphenylbutanoyl CoA
   3 Hydroxyphenylbutanoyl CoA <-> H2O + 4 Phenyl but 2 enoyl CoA  (cytosol)
   Genes: NP_252704.1

62. R hydroxy phenyl acyl CoA thioesterase  Phenyl C40
   3 Hydroxyphenylbutanoyl CoA + H2O -> 3 Hydroxyphenylbutanoic acid + Coenzyme A + H+  (cytosol)
   Genes: NP_252631.1

63. R 3 Hydroxyacid Acyl CoA Synthetase  Phenyl C40
   3 Hydroxyphenylbutanoic acid + ATP + Coenzyme A -> 3 Hydroxyphenylbutanoyl CoA + AMP + Diphosphate  (cytosol)
   Genes: NP_251989.1 or NP_251990.1

64. R  Hydroxyacyl CoANADP oxidoreductase
   3 Oxophenylpentanoyl CoA + H+ + Nicotinamide adenine dinucleotide phosphate - reduced <-> 3 Hydroxyphenylpentanoyl CoA + Nicotinamide adenine dinucleotide phosphate  (cytosol)
   Genes: NP_251657.1

65. 3 hydroxyacyl Coa dehydratase   3R  3 hydroxyphenylpentanoyl CoA
   3 Hydroxyphenylpentanoyl CoA <-> H2O + Phenyl pent 2 enoyl CoA  (cytosol)
   Genes: NP_251992.1 or NP_252704.1

66. R hydroxy phenyl acyl CoA thioesterase  Phenyl C50
   3 Hydroxyphenylpentanoyl CoA + H2O -> 3 Hydroxy 5 phenylpentanoic acic + Coenzyme A + H+  (cytosol)
   Genes: NP_252631.1

67. R 3 Hydroxyacid Acyl CoA Synthetase  Phenyl C50
   3 Hydroxy 5 phenylpentanoic acic + ATP + Coenzyme A -> 3 Hydroxyphenylpentanoyl CoA + AMP + Diphosphate  (cytosol)
   Genes: NP_251989.1 or NP_251990.1

68. R  Hydroxyacyl CoANADP oxidoreductase
   3 Oxophenylhexanoyl CoA + H+ + Nicotinamide adenine dinucleotide phosphate - reduced <-> 3 Hydroxyphenylhexanoyl CoA + Nicotinamide adenine dinucleotide phosphate  (cytosol)
   Genes: NP_251657.1

69. 3 hydroxyacyl Coa dehydratase   3R  3 hydroxyphenylhexanoyl CoA
   3 Hydroxyphenylhexanoyl CoA <-> H2O + Phenyl hexa 2 enoyl CoA  (cytosol)
   Genes: NP_251992.1 or NP_252704.1

70. R hydroxy phenyl acyl CoA thioesterase  Phenyl C60
   3 Hydroxyphenylhexanoyl CoA + H2O -> 3 Hydroxy 6 phenylhexanoic acid + Coenzyme A + H+  (cytosol)
   Genes: NP_252631.1

71. R 3 Hydroxyacid Acyl CoA Synthetase  Phenyl C60
   3 Hydroxy 6 phenylhexanoic acid + ATP + Coenzyme A -> 3 Hydroxyphenylhexanoyl CoA + AMP + Diphosphate  (cytosol)
   Genes: NP_251989.1 or NP_251990.1

72. R  Hydroxyacyl CoANADP oxidoreductase
   3 Oxophenylheptanoyl CoA + H+ + Nicotinamide adenine dinucleotide phosphate - reduced <-> 3 Hydroxyphenylheptanoyl CoA + Nicotinamide adenine dinucleotide phosphate  (cytosol)
   Genes: NP_251657.1

73. 3 hydroxyacyl Coa dehydratase   3R  3 hydroxyphenylheptanoyl CoA
   3 Hydroxyphenylheptanoyl CoA <-> H2O + Phenyl hepta 2 enoyl CoA  (cytosol)
   Genes: NP_251992.1 or NP_252704.1

74. R hydroxy phenyl acyl CoA thioesterase  Phenyl C70
   3 Hydroxyphenylheptanoyl CoA + H2O -> 3 Hydroxy 7 phenylheptanoic acid + Coenzyme A + H+  (cytosol)
   Genes: NP_252631.1

75. R 3 Hydroxyacid Acyl CoA Synthetase  Phenyl C70
   3 Hydroxy 7 phenylheptanoic acid + ATP + Coenzyme A -> 3 Hydroxyphenylheptanoyl CoA + AMP + Diphosphate  (cytosol)
   Genes: NP_251989.1 or NP_251990.1

76. R  Hydroxyacyl CoANADP oxidoreductase
   3 Oxophenyloctanoyl CoA + H+ + Nicotinamide adenine dinucleotide phosphate - reduced <-> 3 Hydroxyphenyloctanoyl CoA + Nicotinamide adenine dinucleotide phosphate  (cytosol)
   Genes: NP_251657.1

77. 3 hydroxyacyl Coa dehydratase   3R  3 hydroxyphenyloctanoyl CoA
   3 Hydroxyphenyloctanoyl CoA <-> H2O + Phenyl octa 2 enoyl CoA  (cytosol)
   Genes: NP_251992.1 or NP_252704.1

78. R hydroxy phenyl acyl CoA thioesterase  Phenyl C80
   3 Hydroxyphenyloctanoyl CoA + H2O -> 3 Hydroxy 8 phenyloctanoic acid + Coenzyme A + H+  (cytosol)
   Genes: NP_252631.1

79. R 3 Hydroxyacid Acyl CoA Synthetase  Phenyl C80
   3 Hydroxy 8 phenyloctanoic acid + ATP + Coenzyme A -> 3 Hydroxyphenyloctanoyl CoA + AMP + Diphosphate  (cytosol)
   Genes: NP_251989.1 or NP_251990.1

80. R  Hydroxyacyl CoANADP oxidoreductase
   3 Oxophenylnonanoyl CoA + H+ + Nicotinamide adenine dinucleotide phosphate - reduced <-> 3 Hydroxyphenylnonanoyl CoA + Nicotinamide adenine dinucleotide phosphate  (cytosol)
   Genes: NP_251657.1

81. 3 hydroxyacyl Coa dehydratase   3R  3 hydroxyphenylnonanoyl CoA
   3 Hydroxyphenylnonanoyl CoA <-> H2O + Phenyl nona 2 enoyl CoA  (cytosol)
   Genes: NP_251992.1 or NP_252704.1

82. R hydroxy phenyl acyl CoA thioesterase  Phenyl C90
   3 Hydroxyphenylnonanoyl CoA + H2O -> 3 Hydroxy 9 phenylnonanoic acid + Coenzyme A + H+  (cytosol)
   Genes: NP_252631.1

83. R 3 Hydroxyacid Acyl CoA Synthetase  Phenyl C90
   3 Hydroxy 9 phenylnonanoic acid + ATP + Coenzyme A -> 3 Hydroxyphenylnonanoyl CoA + AMP + Diphosphate  (cytosol)
   Genes: NP_251989.1 or NP_251990.1

84. R  Hydroxyacyl CoANADP oxidoreductase
   3 Oxo 6 acetylthiohexanoyl CoA + H+ + Nicotinamide adenine dinucleotide phosphate - reduced <-> 3 Hydroxy 6 acetylthiohexanoyl CoA + Nicotinamide adenine dinucleotide phosphate  (cytosol)
   Genes: NP_251657.1

85. 3 hydroxyacyl Coa dehydratase   3R  3 hydroxy 6 acetylthiohexanoyl CoA
   3 Hydroxy 6 acetylthiohexanoyl CoA <-> 6 acetylthiohex 2 enoyl CoA + H2O  (cytosol)
   Genes: NP_251992.1 or NP_252704.1

86. R hydroxy acetylthio acyl CoA thioesterase  Acetylthio C60
   3 Hydroxy 6 acetylthiohexanoyl CoA + H2O -> 3 Hydroxy 6acetylthiohexanoic acid + Coenzyme A + H+  (cytosol)
   Genes: NP_252631.1

87. R 3 Hydroxyacid Acyl CoA Synthetase  Acetylthio C60
   3 Hydroxy 6acetylthiohexanoic acid + ATP + Coenzyme A -> 3 Hydroxy 6 acetylthiohexanoyl CoA + AMP + Diphosphate  (cytosol)
   Genes: NP_251989.1 or NP_251990.1

88. R 3 Hydroxyacid Acyl CoA Synthetase  C160
   3 Hydroxyhexadecanoic acid + ATP + Coenzyme A -> 3 Hydroxyhexadecanoyl CoA + AMP + Diphosphate  (cytosol)
   Genes: NP_251989.1 or NP_251990.1 or NP_252613.1

89. 3 hydroxyacyl Coa dehydratase   3R  3 hydroxyhexadecanoyl CoA
   3 Hydroxyhexadecanoyl CoA <-> H2O + Trans-Hexadec-2-enoyl-CoA  (cytosol)
   Genes: NP_252704.1

90. R hydroxy acyl CoA thioesterase  C160
   3 Hydroxyhexadecanoyl CoA + H2O -> 3 Hydroxyhexadecanoic acid + Coenzyme A + H+  (cytosol)
   Genes: NP_252631.1

91. R 3 Hydroxyacid Acyl CoA Synthetase  C50
   3 Hydroxypentanoic acid + ATP + Coenzyme A -> 3 Hydroxpypentoyl CoA + AMP + Diphosphate  (cytosol)
   Genes: NP_251989.1 or NP_251990.1 or NP_252613.1

92. 3 hydroxyacyl Coa dehydratase   3R  3 hydroxypentanoyl CoA
   3 Hydroxpypentoyl CoA <-> H2O + Pent-2-enoyl-CoA  (cytosol)
   Genes: NP_251992.1 or NP_252704.1

93. R hydroxy acyl CoA thioesterase  C50
   3 Hydroxpypentoyl CoA + H2O -> 3 Hydroxypentanoic acid + Coenzyme A + H+  (cytosol)
   Genes: NP_252631.1

94. R 3 Hydroxyacid Acyl CoA Synthetase  Acetylthio C40
   3 Hydroxy 4 acetylthiobutanoic acid + ATP + Coenzyme A -> 3 Hydroxy 4 acetylthiobutanyl CoA + AMP + Diphosphate  (cytosol)
   Genes: NP_251989.1 or NP_251990.1

95. 3 hydroxyacyl Coa dehydratase   3R  3 hydroxy 4 acetylthiobutanoyl CoA
   3 Hydroxy 4 acetylthiobutanyl CoA <-> 4 acetylthiobut 2 enoyl CoA + H2O  (cytosol)
   Genes: NP_252704.1

96. R hydroxy acetylthio acyl CoA thioesterase  Acetylthio C40
   3 Hydroxy 4 acetylthiobutanyl CoA + H2O -> 3 Hydroxy 4 acetylthiobutanoic acid + Coenzyme A + H+  (cytosol)
   Genes: NP_252631.1

Genes: NP_249421.1, NP_251989.1, NP_251990.1, NP_252613.1, NP_252631.1, NP_251992.1, NP_252704.1, NP_251657.1